Cysteine and methionine metabolism in Haematospirillum jordaniae
Subsystem of 1549855.20 (emmamglass/ProbioticsAndWomensHealth), a genome-scale metabolic model of Haematospirillum jordaniae. It holds 21 reactions and 25 genes.
The model file names no subsystems; reactions are grouped by the subsystem or pathway that their identifiers have in BiGG, VMH, KEGG or MetaCyc, so a group may be only a fragment of its pathway.
Identifiers like hjo:AY555_03580 are KEGG genes, often of other species, which seem to stand in for this genome's matching genes.

reaction | equation | compartment | EC | gene rule | PMID
3-Mercaptolactate:NAD+ oxidoreductase | 3-Mercaptolactate + NAD ⇌ NADH + H+ + Mercaptopyruvate | cytosol | 1.1.1.27 | hjo:AY555_03580 | -
CGT | Mercaptopyruvate + L-Glutamate ⇌ L-Cysteine + 2-Oxoglutarate | cytosol | 2.6.1.1, 2.6.1.3 | hjo:AY555_05730 | -
L-Cysteate:2-oxoglutarate aminotransferase | L-Cysteate + 2-Oxoglutarate ⇌ 3-Sulfopyruvate + L-Glutamate | cytosol | 2.6.1.1 | hjo:AY555_05730 | -
3-Sulfino-L-Alanine:2-Oxoglutarate Aminotransferase | 3-Sulfinoalanine + 2-Oxoglutarate ⇌ 3-Sulfinopyruvate + L-Glutamate | cytosol | 2.6.1.1 | hjo:AY555_05730 | -
(R)-2-hydroxyacid:NAD+ oxidoreductase | (2R)-3-Sulfolactate + NAD ⇌ NADH + H+ + 3-Sulfopyruvate | cytosol | 1.1.1.272, 1.1.1.337 | hjo:AY555_04755 | -
L-Cysteine Hydrogen-Sulfide-Lyase (Deaminating; Pyruvate-Forming) | H2O + L-Cysteine → H2S + NH3 + Pyruvate + H+ | cytosol | 4.1.99.1, 4.4.1.1, 4.4.1.28 | hjo:AY555_08790 | -
L-Cystine L-Cysteine-Lyase (Deaminating) | L-Cystine + H2O ⇌ Thiocysteine + NH3 + Pyruvate | cytosol | 4.4.1.1, 4.4.1.8 | hjo:AY555_08790 | -
Cysteine Synthase | H2S + O-Acetyl-L-serine → Acetate + L-Cysteine | cytosol | 2.5.1.47, 2.5.1.65 | hjo:AY555_04080 or pfla:Pflav_073950 | -
O-Acetyl-L-Homoserine:Hydrogen Sulfide S-(3-Amino-3-Carboxypropyl)Transferase | O-Acetyl-L-homoserine + H2S → Acetate + Homocysteine | cytosol | 2.5.1.49, 4.2.99.10 | rpm:RSPPHO_02409 | -
5-Methyltetrahydrofolate:L-homocysteine S-methyltransferase | Homocysteine + 5-Methyltetrahydrofolate ⇌ L-Methionine + Tetrahydrofolate | cytosol | 2.1.1.13 | hjo:AY555_01165 or daa:AKL17_2636 | -
Methionine Adenosyltransferase | H2O + ATP + L-Methionine → S-Adenosyl-L-methionine + Phosphate + PPi + H+ | cytosol | 2.5.1.6 | hjo:AY555_04165 | -
DNA (cytosine-5-)-methyltransferase | DNA cytosine + S-Adenosyl-L-methionine ⇌ DNA 5-methylcytosine + S-Adenosyl-homocysteine + H+ | cytosol | 2.1.1.37 | nae:BHE16_09750 or amij:EQM06_00700 or gle:CJD39_08640 or hjo:AY555_04490 or slac:SKTS_19100 or ank:AnaeK_3948 or psuf:A1sIA56_02215 | -
ADENOSYLHOMOCYSTEINASE-RXN | H2O + S-Adenosyl-homocysteine ⇌ Homocysteine + Adenosine | cytosol | 3.3.1.1 | hjo:AY555_02980 | -
5-Methyltetrahydropteroyltriglutamate---Homocysteine S-Methyltransferase | Homocysteine + 5-Methyltetrahydropteroyltri-L-glutamate → L-Methionine + Tetrahydropteroyltri-L-glutamate | cytosol | 2.1.1.14 | hjo:AY555_09885 | -
L-Methionine methanethiol-lyase (deaminating) | H2O + L-Methionine → MTTL + NH3 + 2-Oxobutyrate | cytosol | 4.4.1.11 | hjo:AY555_00315 | -
S-Adenosyl-L-homocysteine homocysteinylribohydrolase | H2O + S-Adenosyl-homocysteine ⇌ S-Ribosylhomocysteine + Adenine | cytosol | 3.2.2.9 | hjo:AY555_10425 | -
5'-methylthioadenosine nucleosidase | H2O + 5-Methylthioadenosine ⇌ 5-Methylthio-D-ribose + Adenine | cytosol | 3.2.2.16, 3.2.2.9 | hjo:AY555_10425 | -
L-Serine hydro-lyase (deaminating) | L-Serine ⇌ Dehydroalanine + H2O | cytosol | 4.3.1.17 | hjo:AY555_00345 or hjo:AY555_01765 | -
Serine Acetyltransferase | Acetyl-CoA + L-Serine ⇌ CoA + O-Acetyl-L-serine | cytosol | 2.3.1.30 | mgy:MGMSRv2__1389 | -
Putrescine Aminopropyltransferase | S-Adenosylmethioninamine + Putrescine ⇌ 5-Methylthioadenosine + Spermidine + H+ | cytosol | 2.5.1.16 | hjo:AY555_07340 | -
S-Adenosylmethioninamine:Spermidine 3-Aminopropyltransferase | Spermine + H+ + 5-Methylthioadenosine ⇌ Spermidine + S-Adenosylmethioninamine | cytosol | 2.5.1.16, 2.5.1.22 | hjo:AY555_07340 | -

Genes: hjo:AY555_01165, daa:AKL17_2636, hjo:AY555_04165, hjo:AY555_09885, hjo:AY555_05730, nae:BHE16_09750, amij:EQM06_00700, gle:CJD39_08640, hjo:AY555_04490, slac:SKTS_19100, ank:AnaeK_3948, psuf:A1sIA56_02215, hjo:AY555_03580, hjo:AY555_00315, hjo:AY555_07340, hjo:AY555_08790, hjo:AY555_00345, hjo:AY555_01765, hjo:AY555_02980, hjo:AY555_04755, hjo:AY555_10425, hjo:AY555_04080, pfla:Pflav_073950, rpm:RSPPHO_02409, mgy:MGMSRv2__1389